blankName (saracardoso/Metabolic_Models): Starch and sucrose metabolism
Organism: Homo sapiens
38 reactions and 31 genes.

1. MAR04122, EC 1.1.1.22
   H2O + 2 NAD+ + UDP-glucose => 3 H+ + 2 NADH + UDP-glucuronate  (cytosol)
   Genes: UGDH
   Evidence: PMID 9737970, 9850599

2. MAR04837, EC 3.2.1.28
   H2O + trehalose => 2 glucose  (extracellular)
   Genes: TREH or PGGHG
   Evidence: PMID 5125320, 8222277, 8773341, 9427547 Closed in the default model.

3. MAR09727, EC 2.4.1.11
   UDP-glucose => H+ + UDP + glycogen  (cytosol)
   Genes: GYS1 or GYS2 or PPP1R3C or PPP1R3B Closed in the default model.

4. MAR08568, EC 3.2.1.1
   H2O + maltodecaose => fructose + maltononaose  (cytosol)
   Genes: LYZL1 or AMY1B or AMY1C or AMY1A or AMY2B or AMY2A

5. MAR08570, EC 3.2.1.1
   2 H2O + maltononaose => 2 fructose + maltoheptaose  (cytosol)
   Genes: LYZL1 or AMY1B or AMY1C or AMY1A or AMY2B or AMY2A

6. MAR08572, EC 3.2.1.1
   H2O + maltoheptaose => fructose + maltohexaose  (cytosol)
   Genes: LYZL1 or AMY1B or AMY1C or AMY1A or AMY2B or AMY2A

7. MAR08574, EC 3.2.1.1
   H2O + maltohexaose => fructose + maltopentaose  (cytosol)
   Genes: LYZL1 or AMY1B or AMY1C or AMY1A or AMY2B or AMY2A

8. MAR08576, EC 3.2.1.1
   H2O + maltopentaose => fructose + maltotetraose  (cytosol)
   Genes: LYZL1 or AMY1B or AMY1C or AMY1A or AMY2B or AMY2A

9. MAR08578, EC 3.2.1.1
   H2O + maltotetraose => fructose + maltotriose  (cytosol)
   Genes: LYZL1 or AMY1B or AMY1C or AMY1A or AMY2B or AMY2A

10. MAR08591, EC 3.2.1.20
   H2O + maltotriose => glucose + maltose  (cytosol)
   Genes: GANC or MGAM Closed in the default model.

11. MAR08582, EC 3.2.1.1
   H2O + maltose => 2 fructose  (cytosol)
   Genes: LYZL1 or AMY1B or AMY1C or AMY1A or AMY2B or AMY2A

12. MAR08587, EC 3.2.1.20
   H2O + maltose => 2 glucose  (cytosol)
   Genes: GANC or MGAM Closed in the default model.

13. MAR08580, EC 3.2.1.1
   H2O + maltotriose => fructose + maltose  (cytosol)
   Genes: LYZL1 or AMY1B or AMY1C or AMY1A or AMY2B or AMY2A

14. MAR08569, EC 3.2.1.1
   H2O + maltodecaose => glucose + maltononaose  (extracellular)
   Genes: LYZL1 or AMY1B or AMY1C or AMY1A or AMY2B or AMY2A

15. MAR08571, EC 3.2.1.1
   2 H2O + maltononaose => 2 glucose + maltoheptaose  (extracellular)
   Genes: LYZL1 or AMY1B or AMY1C or AMY1A or AMY2B or AMY2A

16. MAR08573, EC 3.2.1.1
   H2O + maltoheptaose => glucose + maltohexaose  (extracellular)
   Genes: LYZL1 or AMY1B or AMY1C or AMY1A or AMY2B or AMY2A

17. MAR08575, EC 3.2.1.1
   H2O + maltohexaose => glucose + maltopentaose  (extracellular)
   Genes: LYZL1 or AMY1B or AMY1C or AMY1A or AMY2B or AMY2A

18. MAR08577, EC 3.2.1.1
   H2O + maltopentaose => glucose + maltotetraose  (extracellular)
   Genes: LYZL1 or AMY1B or AMY1C or AMY1A or AMY2B or AMY2A

19. MAR08579, EC 3.2.1.1
   H2O + maltotetraose => glucose + maltotriose  (extracellular)
   Genes: LYZL1 or AMY1B or AMY1C or AMY1A or AMY2B or AMY2A

20. MAR08581, EC 3.2.1.1
   H2O + maltotriose => glucose + maltose  (extracellular)
   Genes: LYZL1 or AMY1B or AMY1C or AMY1A or AMY2B or AMY2A

21. MAR03989, EC 3.2.1.20
   H2O + maltose => 2 glucose  (extracellular)
   Genes: CAPN3 or GAA or GANC or MGAM
   Evidence: PMID 1885588, 2141837, 3128290, 6362728, 7358666 Closed in the default model.

22. MAR08592, EC 3.2.1.20
   H2O + maltotriose => glucose + maltose  (lysosome)
   Genes: GAA

23. MAR08589, EC 3.2.1.20
   H2O + maltose => 2 glucose  (lysosome)
   Genes: GAA

24. MAR08583, EC 3.2.1.3
   8 H2O + starch structure 1 => 8 glucose + starch structure 2  (extracellular)
   Genes: MGAM Closed in the default model.

25. MAR08584, EC 3.2.1.10
   H2O + starch structure 2 => glucose + maltose  (extracellular)
   Genes: SI Closed in the default model.

26. Alpha-Amylase, Extracellular (Glygn2 -> Glygn4) (MAR00072), EC 3.2.1.1
   8 H2O + glycogenin G4G7 => 8 glucose + Glycogen, Structure 4 (Glycogenin-1,6-{2[1,4-Glc], [1,4-Glc]})  (extracellular)
   Genes: (SLC7A9 and SLC3A1) or SLC3A2 or AMY1B or AMY1C or AMY1A or AMY2B or AMY2A

27. Oligo-1, 6-Glucosidase (Glygn4 -> Glygn5), Extracellular (MAR01560), EC 3.2.1.10
   H2O + Glycogen, Structure 4 (Glycogenin-1,6-{2[1,4-Glc], [1,4-Glc]}) => glucose + Glycogen, Structure 5 (Glycogenin-2[1,4-Glc])  (extracellular)
   Genes: SI Closed in the default model.

28. Alpha, Alpha-Trehalase (MAR01812), EC 3.2.1.28
   H2O + trehalose => 2 glucose  (cytosol)
   Genes: TREH or PGGHG Closed in the default model.

29. UDPglucose Pyrophosphohydrolase (MAR02021), EC 3.6.1.45
   H2O + UDP-glucose => 2 H+ + UMP + glucose-1-phosphate  (extracellular)
   Genes: ENPP3 or ENPP1
   Evidence: PMID 11579996, 11946484, 12429023, 12846830, 1315502, 2822037, 2848456, 3001038, 4403504, 7532398, 7860751, 8001561

30. MAR05395, EC 2.4.1.186
   glycogenin + 8 UDP-glucose => glycogenin G8 + 8 H+ + 8 UDP  (cytosol)
   Genes: GYG2 or GYG1
   Evidence: PMID 12133002, 4475632, 5810070

31. MAR05396, EC 2.4.1.11
   glycogenin G8 + 3 UDP-glucose => glycogenin G11 + 3 H+ + 3 UDP  (cytosol)
   Genes: GYG2 or GYS1 or GYS2 or GYG1
   Evidence: PMID 12133002, 4475632, 5810070

32. MAR05397, EC 2.4.1.18
   glycogenin G11 => glycogenin G4G7  (cytosol)
   Genes: GBE1
   Evidence: PMID 12133002, 4475632, 5810070

33. MAR05398, EC 2.4.1.1
   glycogenin G4G7 + 3 Pi => 3 glucose-1-phosphate + glycogenin G4G4  (cytosol)
   Genes: PYGM or PYGL or PYGB
   Evidence: PMID 12133002, 4475632, 5810070

34. MAR08585, EC 2.7.1.106
   1,3-bisphospho-D-glycerate + glucose-1-phosphate => 3-phospho-D-glycerate + glucose-1,6-bisphosphate  (cytosol)
   Genes: PGM2L1

35. MAR05399, EC 2.4.1.25
   glycogenin G4G4 => glycogenin G7G1  (cytosol)
   Genes: AGL
   Evidence: PMID 12133002, 4475632, 5810070

36. MAR05400, EC 3.2.1.33
   glycogenin G7G1 + H2O => glucose + glycogenin G7  (cytosol)
   Genes: AGL
   Evidence: PMID 12133002, 4475632, 5810070

37. MAR05401, EC 2.4.1.1
   glycogenin G7 + 7 Pi => 7 glucose-1-phosphate + glycogenin  (cytosol)
   Genes: PYGM or PYGL or PYGB
   Evidence: PMID 12133002, 4475632, 5810070

38. Glycogen Debranching Enzyme (MAR01380), EC 3.2.1.33
   glycogenin G4G4 + H2O => glucose + glycogenin G7  (cytosol)
   Genes: AGL
   Evidence: PMID 1374391

Genes: CAPN3, GAA, GANC, MGAM, UGDH, TREH, PGGHG, GYG2, GYG1, GYS1, GYS2, PPP1R3C, PPP1R3B, GBE1, PYGM, PYGL, PYGB, AGL, LYZL1, AMY1B, AMY1C, AMY1A, AMY2B, AMY2A, SI, PGM2L1, SLC7A9, SLC3A1, SLC3A2, ENPP3, ENPP1